One subsystem of Escherichia_coli_str__K-12_substr__MG1655_SEED_model (cdanielmachado/carveme_paper), a genome-scale metabolic model of Escherichia coli: 5 reactions and 6 genes.
The model file names no subsystems; reactions are grouped by the subsystem or pathway that their identifiers have in BiGG, VMH, KEGG or MetaCyc, so a group may be only a fragment of its pathway.

1. N6-D-Biotinyl-L-lysine amidohydrolase, EC 3.5.1.12
   H2O + Biocytin <=> L-Lysine + BIOT  (cytosol_0)
   Genes: argE [b3957]

2. Biotin sulfoxide reductase
   NADPH + H+ + d-biotin d-sulfoxide <=> H2O + NADP + BIOT  (cytosol_0)
   Genes: bisC [b3551]

3. 6 Carboxyhexanoyl CoA L alanine C carboxyhexanoyltransferase decarboxylating, EC 2.3.1.47
   L-Alanine + H+ + Pimeloyl-CoA => CoA + CO2 + 8-Amino-7-oxononanoate  (cytosol_0)
   Genes: bioF [b0776]

4. S-Adenosyl-L-methionine:8-amino-7-oxononanoate aminotransferase, EC 2.6.1.62
   S-Adenosyl-L-methionine + 8-Amino-7-oxononanoate <=> 7-8-Diaminononanoate + S-Adenosyl-4-methylthio-2-oxobutanoate  (cytosol_0)
   Genes: bioA [b0774]

5. 7,8-Diaminononanoate:carbon-dioxide cyclo-ligase, EC 6.3.3.3
   ATP + CO2 + 7-8-Diaminononanoate => ADP + Phosphate + 3 H+ + Dethiobiotin  (cytosol_0)
   Genes: bioD [b0778] or bidA [b1593]

Subsystem: Biotin metabolism